One subsystem of Model Exported from COBRA Toolbox (emilpaulitz/PCM), a genome-scale metabolic model of an organism or community that the file does not name: 11 reactions and 18 genes.

1. 2-phospho-D-glycerate hydro-lyase (phosphoenolpyruvate-forming), EC 4.2.1.11
   2-Phosphoglycerate <-> H2O, water + Phosphoenolpyruvate  (chloroplast)
   Genes: ATBur_0_1G66150

2. D-Fructose-1,6-bisphosphate 1-phosphohydrolase, EC 3.1.3.11
   H2O, water + Fructose 1,6-bisphosphate -> Orthophosphate + 2 H+, proton + D-Fructose 6-phosphate  (chloroplast)
   Genes: ATBur_0_3G49330

3. ATP:D-fructose-6-phosphate 1-phosphotransferase, EC 2.7.1.11
   Adenosine 5-triphosphate + H+, proton + D-Fructose 6-phosphate -> Adenosine 5-diphosphate + Fructose 1,6-bisphosphate  (chloroplast)
   Genes: ATBur_0_2G22030 or ATBur_0_5G60320

4. ATP:3-phospho-D-glycerate 1-phosphotransferase, EC 2.7.2.3
   Adenosine 5-triphosphate + 3-Phosphoglycerate <-> Adenosine 5-diphosphate + 3-Phospho-D-glyceroyl phosphate  (chloroplast)
   Genes: ATBur_0_1G51190 or ATBur_0_3G21650

5. Pyr kinase, EC 2.7.1.40
   Adenosine 5-diphosphate + Phosphoenolpyruvate + H+, proton -> Adenosine 5-triphosphate + Pyruvate  (chloroplast)
   Genes: (ATBur_0_1G38820 and ATBur_0_3G32200) or (ATBur_0_3G32200 and ATBur_0_5G51800)

6. ATP:pyruvate,water phosphotransferase, EC 2.7.9.2
   H2O, water + Adenosine 5-triphosphate + Pyruvate -> Orthophosphate + Adenosine 5-monophosphate + Phosphoenolpyruvate + 2 H+, proton  (chloroplast)
   Note: Evidence and GPR from Uniprot or BRENDA

7. D-glyceraldehyde-3-phosphate:NAD+ oxidoreductase (phosphorylating), EC 1.2.1.12, 1.2.1.59
   Nicotinamide adenine dinucleotide + Orthophosphate + Glyceraldehyde 3-phosphate <-> Nicotinamide adenine dinucleotide - reduced + H+, proton + 3-Phospho-D-glyceroyl phosphate  (chloroplast)
   Genes: ATBur_0_1G24940 or ATBur_0_1G71390

8. D-fructose-1,6-bisphosphate D-glyceraldehyde-3-phosphate-lyase (glycerone-phosphate-forming), EC 4.1.2.13
   Fructose 1,6-bisphosphate <-> 4 H+, proton + glycerone phosphate + Glyceraldehyde 3-phosphate  (chloroplast)
   Genes: ATBur_0_2G10110 or ATBur_0_2G21050 or ATBur_0_4G46120

9. D-glyceraldehyde-3-phosphate aldose-ketose-isomerase, EC 5.3.1.1
   Glyceraldehyde 3-phosphate <-> glycerone phosphate  (chloroplast)
   Genes: ATBur_0_2G20880

10. alpha-D-Glucose 6-phosphate ketol-isomerase, EC 5.3.1.9
   alpha-D-Glucose 6-phosphate <-> D-Fructose 6-phosphate  (chloroplast)
   Genes: ATBur_0_4G31710

11. D-phosphoglycerate 2,3-phosphomutase, EC 5.4.2.11, 5.4.2.12
   2-Phosphoglycerate <-> 3-Phosphoglycerate  (chloroplast)
   Genes: ATBur_0_1G30440 or ATBur_0_1G69980

Genes: ATBur_0_1G66150, ATBur_0_2G22030, ATBur_0_5G60320, ATBur_0_3G49330, ATBur_0_2G20880, ATBur_0_1G24940, ATBur_0_1G71390, ATBur_0_2G10110, ATBur_0_2G21050, ATBur_0_4G46120, ATBur_0_1G51190, ATBur_0_3G21650, ATBur_0_1G30440, ATBur_0_1G69980, ATBur_0_4G31710, ATBur_0_1G38820, ATBur_0_3G32200, ATBur_0_5G51800

Subsystem: MetaCyc:glycolysis I (from glucose 6-phosphate)